AGORA 1.03 Bacteroides fragilis 638R: Histidine metabolism
Organism: Bacteroides fragilis 638R
15 reactions and 12 genes.

- ATP + 5-Phospho-alpha-D-ribose 1-diphosphate → Diphosphate + 1-(5-Phosphoribosyl)-ATP in the cytosol. ATP phosphoribosyltransferase (EC 2.4.2.17), encoded by 862962.26.peg.3131.
- H2O + 1-(5-Phosphoribosyl)-ATP → H+ + Diphosphate + 1-(5-Phosphoribosyl)-AMP in the cytosol. phosphoribosyl-ATP pyrophosphatase (EC 3.6.1.31), encoded by 862962.26.peg.2986 and 862962.26.peg.2986.
- H2O + 1-(5-Phosphoribosyl)-AMP → 1-(5-Phosphoribosyl)-5-[(5-phosphoribosylamino)methylideneamino]imidazole-4-carboxamide in the cytosol. phosphoribosyl-AMP cyclohydrolase (EC 3.5.4.19), encoded by 862962.26.peg.2986 and 862962.26.peg.2986.
- 1-(5-Phosphoribosyl)-5-[(5-phosphoribosylamino)methylideneamino]imidazole-4-carboxamide ⇌ 5-[(5-phospho-1-deoxyribulos-1-ylamino)methylideneamino]-1-(5-phosphoribosyl)imidazole-4-carboxamide in the cytosol. 1-(5-phosphoribosyl)-5-[(5-phosphoribosylamino)methylideneamino)imidazole-4-carboxamide isomerase (EC 5.3.1.16), encoded by 862962.26.peg.2988.
- L-glutamine + 5-[(5-phospho-1-deoxyribulos-1-ylamino)methylideneamino]-1-(5-phosphoribosyl)imidazole-4-carboxamide → 5-Amino-1-(5-Phospho-D-ribosyl)imidazole-4-carboxamide + D-erythro-1-(Imidazol-4-yl)glycerol 3-phosphate + L-glutamate(1-) + H+ in the cytosol. Imidazole-glycerol-3-phosphate synthase (EC 2.4.2.-, 4.1.3.-, 4.3.2.), encoded by 862962.26.peg.2989 or 862962.26.peg.965.
- D-erythro-1-(Imidazol-4-yl)glycerol 3-phosphate → H2O + 3-(Imidazol-4-yl)-2-oxopropyl phosphate in the cytosol. imidazoleglycerol-phosphate dehydratase (EC 4.2.1.19), encoded by 862962.26.peg.3128.
- 2-Oxoglutarate + L-Histidinol phosphate ⇌ L-glutamate(1-) + 3-(Imidazol-4-yl)-2-oxopropyl phosphate in the cytosol. Histidinol-phosphate aminotransferase (EC 2.6.1.9), encoded by 862962.26.peg.3129.
- H2O + L-Histidinol phosphate → L-Histidinol + phosphate in the cytosol. histidinol-phosphatase (EC 3.1.3.15), encoded by 862962.26.peg.3128 or 862962.26.peg.957.
- H2O + L-Histidinol + 2 NAD+ → 3 H+ + L-histidine + 2 NADH in the cytosol. histidinol dehydrogenase (EC 1.1.1.23), encoded by 862962.26.peg.3130.
- L-histidine → Ammonium + Urocanate in the cytosol. Histidase, encoded by 862962.26.peg.4181.
- H2O + Urocanate → 4-Imidazolone-5-propanoate in the cytosol. Urocanase (EC 4.2.1.49), encoded by 862962.26.peg.4185.
- 4-Imidazolone-5-propanoate + H2O → N-Formimidoyl-L-glutamate + H+ in the cytosol. Imidazolonepropionase (EC 3.5.2, 3.5.2.7), encoded by 862962.26.peg.4183.
- N-Formimidoyl-L-glutamate + H+ + 5,6,7,8-Tetrahydrofolate → 5-Formiminotetrahydrofolate + L-glutamate(1-) in the cytosol. Glutamate Formimidoyltransferase (EC 2.1.2.5, 4.3.1.4), no gene assigned.
- L-Histidinol + NAD+ ⇌ H+ + L-Histidinal + NADH in the cytosol. L-histidinol:NAD+ oxidoreductase, encoded by 862962.26.peg.3130.
- H2O + L-Histidinal + NAD+ → 2 H+ + L-histidine + NADH in the cytosol. L-histidinal:NAD+ oxidoreductase, encoded by 862962.26.peg.3130.

Genes: 862962.26.peg.3131, 862962.26.peg.4181, 862962.26.peg.3130, 862962.26.peg.3128, 862962.26.peg.957, 862962.26.peg.3129, 862962.26.peg.2989, 862962.26.peg.965, 862962.26.peg.4183, 862962.26.peg.2986, 862962.26.peg.2988, 862962.26.peg.4185